One subsystem of iCN718 strain model 470.2675, a genome-scale metabolic model of Acinetobacter baumannii strain 470.2675: 6 reactions and 15 genes.

1. Fructose-1-phosphate kinase, EC 2.7.1.56
   ATP C10H12N5O13P3 + D-Fructose 1-phosphate -> ADP C10H12N5O10P2 + D-Fructose 1,6-bisphosphate + H+  (cytosol)
   Genes: ABAYE1613

2. D Fructose 1 phosphate D glyceraldehyde 3 phosphate lyase, EC 4.1.2.13
   D-Fructose 1-phosphate -> Dihydroxyacetone phosphate + D-Glyceraldehyde  (cytosol)
   Genes: ABAYE2088

3. L-fuculose 1-phosphate aldolase, EC 4.1.2.17
   L-Fuculose 1-phosphate <-> Dihydroxyacetone phosphate + L-Lactaldehyde  (cytosol)
   Genes: ABAYE3670

4. Phosphomannomutase, EC 5.4.2.8
   D-Mannose 1-phosphate <-> D-Mannose 6-phosphate  (cytosol)
   Genes: ABAYE2928 or ABAYE3800

5. Mannose-6-phosphate isomerase, EC 5.3.1.8
   D-Mannose 6-phosphate <-> D-Fructose 6-phosphate  (cytosol)

6. L-sorbosone dehydrogenase
   NADP+ + D-Sorbitol 6-phosphate <-> H+ + NADPH + Sorbose 1-phosphate  (cytosol)
   Genes: ABAYE0043 or ABAYE0109 or ABAYE0479 or ABAYE1356 or ABAYE2589 or ABAYE2607 or ABAYE2613 or ABAYE2845 or ABAYE3187 or ABAYE3378

Subsystem: Fructose and mannose metabolism